Flavobacterium_sp_S21_bc17_testmultiplegenomes (TheMEMOLab/SalmonMicrobialGenomeAtlas_SMGA): genome-scale metabolic model of an organism or community that the file does not name
File Flavobacterium_sp_S21_bc17_testmultiplegenomes.mat in the GitHub repository TheMEMOLab/SalmonMicrobialGenomeAtlas_SMGA.

The model has 1126 reactions, 1068 metabolites and 744 genes. Metabolites by compartment: cytosol 994, extracellular space 74.
The model file names no subsystems; reactions are grouped by the subsystem or pathway that their identifiers have in BiGG, VMH, KEGG or MetaCyc, so a group may be only a fragment of its pathway.

Subsystems (reactions, genes):
- Reactions with no subsystem: 273, 209
- Transport: 85, 81
- Exchange/demand reaction: 72, 0
- Purine metabolism: 60, 40
- Pyrimidine metabolism: 55, 33
- Fatty acid biosynthesis: 34, 21
- Glycine, serine and threonine metabolism: 21, 28
- Porphyrin and chlorophyll metabolism: 20, 12
- Phenylalanine, tyrosine and tryptophan biosynthesis: 18, 16
- Valine, leucine and isoleucine degradation: 18, 15
- Fatty acid elongation: 18, 7
- Lipopolysaccharide biosynthesis: 18, 16
- Glycolysis / Gluconeogenesis: 17, 27
- Alanine, aspartate and glutamate metabolism: 17, 33
- Arginine and proline metabolism: 17, 21
- Ubiquinone and other terpenoid-quinone biosynthesis: 16, 12
- Cysteine and methionine metabolism: 15, 18
- Folate biosynthesis: 15, 22
- Histidine metabolism: 15, 15
- Pantothenate and CoA biosynthesis: 14, 9
- Citrate cycle (TCA cycle): 12, 12
- Valine, leucine and isoleucine biosynthesis: 12, 11
- Fatty Acid Degradation: 11, 10
- Lysine biosynthesis: 11, 12
- Amino sugar and nucleotide sugar metabolism: 10, 9
- Nicotinate and nicotinamide metabolism: 10, 11
- Tryptophan metabolism: 10, 8
- Pentose phosphate pathway: 10, 11
- Terpenoid backbone biosynthesis: 10, 6
- Riboflavin metabolism: 9, 6
- Phenylalanine metabolism: 9, 17
- Thiamine metabolism: 9, 7
- Fructose and mannose metabolism: 9, 9
- One carbon pool by folate: 8, 6
- biotin biosynthesis I: 8, 9
- Glyoxylate and dicarboxylate metabolism: 7, 8
- Vitamin B6 metabolism: 7, 5
- Pyruvate metabolism: 7, 8
- Starch and sucrose metabolism: 6, 7
- Peptidoglycan biosynthesis: 6, 8
- molybdenum cofactor biosynthesis: 6, 5
- Propanoate metabolism: 5, 8
- Biotin metabolism: 5, 4
- Exchange and demand reactions: 4, 0
- Nitrogen metabolism: 4, 6
- Pentose and glucuronate interconversions: 4, 3
- Tyrosine metabolism: 4, 5
- Methane metabolism: 4, 5
- Glycerophospholipid metabolism: 4, 3
- Carotenoid biosynthesis: 4, 3
- Streptomycin biosynthesis: 4, 5
- D-Glutamine and D-glutamate metabolism: 3, 3
- Glutathione metabolism: 3, 4
- superpathway of chorismate metabolism: 3, 6
- beta-Alanine metabolism: 3, 4
- Glycerolipid metabolism: 3, 5
- Lysine degradation: 3, 2
- Taurine and hypotaurine metabolism: 2, 2
- Galactose metabolism: 2, 6
- D-Alanine metabolism: 2, 5
- Synthesis and degradation of ketone bodies: 2, 3
- Carbon fixation in photosynthetic organisms: 2, 6
- Butanoate metabolism: 2, 3
- Benzoate degradation: 2, 5
- Aminobenzoate degradation: 2, 7
- adenosylcobalamin biosynthesis II (aerobic): 2, 2
- long-chain fatty acid activation: 2, 2
- Lipid A-core biosynthesis (E. coli K-12): 2, 0
- aerobic respiration I (cytochrome c): 2, 7
- thiazole biosynthesis II (aerobic bacteria): 2, 2
- bis(guanylyl molybdenum cofactor) biosynthesis: 2, 1
- (aminomethyl)phosphonate degradation: 1, 1
- iron reduction and absorption: 1, 0
- pyruvate fermentation to acetate and lactate I: 1, 5
- superoxide radicals degradation: 1, 3
- trehalose biosynthesis I: 1, 1
- superpathway of (Kdo)2-lipid A biosynthesis: 1, 1
- Flavonoid biosynthesis: 1, 1
- sedoheptulose bisphosphate bypass: 1, 1
- L-lysine biosynthesis I: 1, 1
- phenylmercury acetate degradation: 1, 1
- Cyanoamino acid metabolism: 1, 1
- Styrene degradation: 1, 2
- rubber biosynthesis: 1, 1
- superpathway of purine nucleotides de novo biosynthesis II: 1, 1
- Sulfur metabolism: 1, 5
- glycerol degradation I: 1, 1
- vancomycin resistance I: 1, 1
- Geraniol degradation: 1, 1
- 9-decynoate biosynthesis: 1, 2
- enterobacterial common antigen biosynthesis: 1, 1
- muropeptide degradation: 1, 1
- ATP biosynthesis: 1, 9
- superpathway of histidine, purine, and pyrimidine biosynthesis: 1, 1
- superpathway of methylglyoxal degradation: 1, 1
- TCA cycle VII (acetate-producers): 1, 1
- pyruvate to cytochrome bo oxidase electron transfer: 1, 1
- thiamine diphosphate biosynthesis I (E. coli): 1, 1
- lipoate biosynthesis and incorporation III (Bacillus): 1, 1
- L-lysine degradation VII: 1, 0
- guanylyl molybdenum cofactor biosynthesis: 1, 1
- biotin biosynthesis II: 1, 1
- thiazole biosynthesis I (facultative anaerobic bacteria): 1, 1
- methanogenesis from H2 and CO2: 1, 1

Biomass reaction GramNegativeBiomass auto biomass: 40.1102 ATP + 35.5403 H2O + 0.00280616 Thiamine diphosphate + 0.00280616 Riboflavin + 0.00280616 Nicotinamide adenine dinucleotide + 0.00280616 Fe2+ + 0.00280616 Iron (Fe3+) + 0.00280616 Nicotinamide adenine dinucleotide phosphate + 0.219088 L-Glutamate + 0.219088 L-Glutamine + 0.00280616 Coenzyme A + 0.0908319 UTP + 0.00280616 FMN + 0.00280616 Flavin adenine dinucleotide oxidized + 0.00280616 Pyridoxal 5'-phosphate + 0.127801 L-Methionine + 0.00280616 S-Adenosyl-L-methionine + 0.179456 L-Serine + 0.427934 L-Alanine + 0.00280616 Reduced glutathione + 0.00280616 Protoheme + 0.135407 GTP + 0.200831 L-Aspartate + 0.50987 Glycine + 0.00280616 UDP-N-acetyl-D-glucosamine + 0.285438 L-Lysine + 0.200831 L-Asparagine + 0.0841036 CTP + 0.00280616 Sulfate + 0.246697 L-Arginine + 0.0472019 L-Tryptophan + 0.154519 L-Phenylalanine + 0.120677 L-Tyrosine + 0.0761465 L-Cysteine + 0.00280616 5,6,7,8-Tetrahydrofolate + 0.00280616 10-Formyltetrahydrofolate + 0.00280616 5-Methyltetrahydrofolate + 0.00280616 Biotin + 0.375389 L-Leucine + 0.0213753 DATP + 0.00280616 Putrescine + 0.0792636 L-Histidine + 0.352233 L-Valine + 0.184355 L-Proline + 0.211073 L-Threonine + 0.00280616 Adenosylcobalamin + 0.0106716 DGTP + 0.00280616 Spermidine + 0.0213753 DTTP + 0.241799 L-Isoleucine + 0.0106716 DCTP + 0.00280616 Siroheme + 0.0250106 Undecaprenyl diphosphate + 0.00280616 Potassium + 0.00280616 Zinc + 0.00280616 ACP + 0.00280616 Calcium + 0.00280616 Copper + 0.00280616 Magnesium + 0.00280616 Manganese + 0.00280616 Chloride + 0.00280616 Co2+ + 0.00280616 Menaquinone 8 + 0.00280616 Ubiquinone-8 + 0.00280616 2-Demethylmenaquinone 8 + 0.0250106 Core oligosaccharide lipid A + 0.0311453 Phosphatidylglycerol (dioctadecanoyl, n-C18:0) + 0.0311453 Phosphatidylethanolamine (dioctadecanoyl, n-C18:0) + 0.0250106 PGP + 0.0311453 Cardiolipin (tetraoctadecanoyl, n-C18:0) + proteinsynth + dnarep + rnatrans => 40 H+ + 40 ADP + 39.9972 Phosphate + Biomass: total + 0.484612 Diphosphate + 0.00280616 5,6-Dimethylbenzimidazole + 0.00280616 Cobinamide + 0.00280616 Apoprotein + 0.0250106 PGPm1